GCF_009874055.1 (pascalaldo/bigg_models_data): Histidine metabolism
Organism: an organism or community that the file does not name
10 reactions and 13 genes.
The model file names no subsystems; reactions are grouped by the subsystem or pathway that their identifiers have in BiGG, VMH, KEGG or MetaCyc, so a group may be only a fragment of its pathway.

1. Phosphoribosylpyrophosphate synthetase (PRPPS), EC 2.7.6.1
   ATP + Alpha-D-Ribose 5-phosphate <-> AMP + H+ + 5-Phospho-alpha-D-ribose 1-diphosphate  (cytosol)
   Genes: CLOINNGCF_009874055_08370
   MetaNetX MNXR103215

2. ATP phosphoribosyltransferase (ATPPRT), EC 2.4.2.17
   ATP + 5-Phospho-alpha-D-ribose 1-diphosphate -> Diphosphate + 1-(5-Phosphoribosyl)-ATP  (cytosol)
   Genes: CLOINNGCF_009874055_03440
   Rhea 18473, 18474; KEGG R01071; MetaNetX MNXR96132

3. Phosphoribosyl-ATP pyrophosphatase (PRATPP), EC 3.6.1.31
   H2O + 1-(5-Phosphoribosyl)-ATP -> H+ + Diphosphate + 1-(5-Phosphoribosyl)-AMP  (cytosol)
   Genes: CLOINNGCF_009874055_03480
   Rhea 22828, 22829; KEGG R04035; MetaNetX MNXR103155

4. Phosphoribosyl-AMP cyclohydrolase (PRAMPC), EC 3.5.4.19
   H2O + 1-(5-Phosphoribosyl)-AMP -> 1-(5-Phosphoribosyl)-5-[(5-phosphoribosylamino)methylideneamino]imidazole-4-carboxamide  (cytosol)
   Genes: CLOINNGCF_009874055_03475 or CLOINNGCF_009874055_03480
   Rhea 20049, 20050; KEGG R04037; MetaNetX MNXR103154

5. 1-(5-phosphoribosyl)-5-[(5-phosphoribosylamino)methylideneamino)imidazole-4-carboxamide isomerase (PRMICI), EC 5.3.1.16
   1-(5-Phosphoribosyl)-5-[(5-phosphoribosylamino)methylideneamino]imidazole-4-carboxamide <-> 5-[(5-phospho-1-deoxyribulos-1-ylamino)methylideneamino]-1-(5-phosphoribosyl)imidazole-4-carboxamide  (cytosol)
   Genes: CLOINNGCF_009874055_03465
   Rhea 15469, 15470; KEGG R04640; MetaNetX MNXR103169

6. Imidazole-glycerol-3-phosphate synthase (IG3PS), EC 2.4.2.-, 4.1.3.-
   L-Glutamine + 5-[(5-phospho-1-deoxyribulos-1-ylamino)methylideneamino]-1-(5-phosphoribosyl)imidazole-4-carboxamide -> 5-Amino-1-(5-Phospho-D-ribosyl)imidazole-4-carboxamide + D-erythro-1-(Imidazol-4-yl)glycerol 3-phosphate + L-Glutamate + H+  (cytosol)
   Genes: CLOINNGCF_009874055_03460 or CLOINNGCF_009874055_03470 or (CLOINNGCF_009874055_03460 and CLOINNGCF_009874055_03470)
   Rhea 24793, 24794; KEGG R04558; MetaNetX MNXR100811

7. Imidazoleglycerol-phosphate dehydratase (IGPDH), EC 4.2.1.19
   D-erythro-1-(Imidazol-4-yl)glycerol 3-phosphate -> H2O + 3-(Imidazol-4-yl)-2-oxopropyl phosphate  (cytosol)
   Genes: CLOINNGCF_009874055_03455
   Rhea 11040, 11041; KEGG R03457; MetaNetX MNXR100813

8. Histidinol-phosphate transaminase (HSTPT), EC 2.6.1.9
   L-Glutamate + 3-(Imidazol-4-yl)-2-oxopropyl phosphate -> 2-Oxoglutarate + L-Histidinol phosphate  (cytosol)
   Genes: CLOINNGCF_009874055_03450
   Rhea 23744, 23745; KEGG R03243; MetaNetX MNXR95852

9. Histidinol-phosphatase (HISTP), EC 3.1.3.15
   H2O + L-Histidinol phosphate -> L-Histidinol + Phosphate  (cytosol)
   Genes: CLOINNGCF_009874055_03455 or CLOINNGCF_009874055_20955 or CLOINNGCF_009874055_21315 or CLOINNGCF_009874055_21675
   Rhea 14465, 14466; KEGG R03013; MetaNetX MNXR100642

10. Histidinol dehydrogenase (HISTD), EC 1.1.1.23
   H2O + L-Histidinol + 2 Nicotinamide adenine dinucleotide -> 3 H+ + L-Histidine + 2 Nicotinamide adenine dinucleotide - reduced  (cytosol)
   Genes: CLOINNGCF_009874055_03445
   Rhea 20641, 20642; KEGG R01158; MetaNetX MNXR100587